Amino sugar and nucleotide sugar metabolism in Saccharomyces cerevisiae S288C
Subsystem of Model Exported from COBRA Toolbox (hongzhonglu/yeast_GEM_multi_omics_analysis), a genome-scale metabolic model of Saccharomyces cerevisiae S288C. It holds 8 reactions and 9 genes.

1. phosphoglucosamine mutase (r_0890)
   alpha-D-glucosamine 1-phosphate ⇌ alpha-D-glucosamine 6-phosphate  (cytoplasm)
   Genes: PCM1

2. glucosamine-6-phosphate deaminase (r_0465)
   alpha-D-glucosamine 6-phosphate + H2O → ammonium + D-fructose 6-phosphate  (cytoplasm)

3. N-acetylglucosamine-6-phosphate synthase (r_0760)
   acetyl-CoA + alpha-D-glucosamine 6-phosphate → CoA + H+ + N-acetyl-D-glucosamine 6-phosphate  (cytoplasm)
   Genes: GNA1
   Note: alternative MetaNetX ID MNXR124394 (PR #220) | rxnDirection curated (PR #227)

4. phosphoacetylglucosamine mutase (r_0882)
   N-acetyl-D-glucosamine 6-phosphate ⇌ N-acetyl-alpha-D-glucosamine 1-phosphate  (cytoplasm)
   Genes: PCM1

5. UDP-N-acetylglucosamine diphosphorylase (r_1069)
   H+ + N-acetyl-alpha-D-glucosamine 1-phosphate + UTP ⇌ diphosphate + UDP-N-acetyl-alpha-D-glucosamine  (cytoplasm)
   Genes: QRI1

6. chitin synthase (r_0272)
   UDP-N-acetyl-alpha-D-glucosamine → chitin + H+ + UDP  (cytoplasm)
   Genes: CHS3 or CHS2 or CHS1

7. NADH:ferricytochrome-b5 oxidoreductase (r_4196)
   NADH + 2 Ferricytochrome b5 ⇌ H+ + NAD + 2 Ferrocytochrome b5  (cytoplasm)
   Genes: CBR1 or PGA3
   Note: added after new annotation (PR #142)

8. NADH-cytochrome b5 reductase 1 (EC 1.6.2.2) (Microsomal cytochrome b reductase) (P35) (r_4197)
   NADH + 2 Ferricytochrome b5 ⇌ H+ + NAD + 2 Ferrocytochrome b5  (cytoplasm)
   Genes: CBR1 or MCR1 or PGA3
   Note: added after new annotation (PR #142)

Genes: CHS3, CHS2, CHS1, GNA1, PCM1, QRI1, CBR1, PGA3, MCR1